One subsystem of Lactobacillus paracasei subsp. tolerans Lpl7 (Tjmoutinho/Lactobacillus), a genome-scale metabolic model of Lacticaseibacillus paracasei subsp. tolerans Lpl7: 45 reactions and 37 genes.
The model file names no subsystems; reactions are grouped by the subsystem or pathway that their identifiers have in BiGG, VMH, KEGG or MetaCyc, so a group may be only a fragment of its pathway.

- ATP + CMP + H+ <=> ADP + CDP in the cytosol. ATP:CMP phosphotransferase (EC 2.7.4.14, 2.7.4.25), encoded by 1256230_._3_._peg_._75.
- CDP + trdrd => H2O + dCDP + trdox in the cytosol. 2'-Deoxycytidine diphosphate:oxidized-thioredoxin 2'-oxidoreductase (EC 1.17.4.1), encoded by 1256230_._3_._peg_._1528 and 1256230_._3_._peg_._173 and 1256230_._3_._peg_._174.
- ATP + dCDP <=> ADP + dCTP in the cytosol. ATP:dCDP phosphotransferase (EC 2.7.4.6), encoded by 1256230_._3_._peg_._1519.
- 2 H2O + dCTP <=> PPi + NH3 + H+ + dUMP in the cytosol. dCTP aminohydrolase (dUMP-forming) (EC 3.5.4.30), encoded by 1256230_._3_._peg_._216.
- ATP + Deoxyuridine <=> ADP + H+ + dUMP in the cytosol. ATP:deoxyuridine 5'-phosphotransferase (EC 2.7.1.21), encoded by 1256230_._3_._peg_._646.
- ATP + H+ + dUMP <=> ADP + dUDP in the cytosol. ATP:dUMP phosphotransferase (EC 2.7.4.4, 2.7.4.9), encoded by 1256230_._3_._peg_._345.
- ATP + dUDP <=> ADP + dUTP in the cytosol. ATP:dUDP phosphotransferase (EC 2.7.4.6), encoded by 1256230_._3_._peg_._1519.
- H2O + dUTP => PPi + 2 H+ + dUMP in the cytosol. dUTP nucleotidohydrolase (EC 3.6.1.19, 3.6.1.23), encoded by 1256230_._3_._peg_._1114 or 1256230_._3_._peg_._727.
- 5-10-Methylenetetrahydrofolate + dUMP => dTMP + Dihydrofolate in the cytosol. 5,10-Methylenetetrahydrofolate:dUMP C-methyltransferase (EC 2.1.1.45), encoded by 1256230_._3_._peg_._84.
- ATP + Thymidine <=> ADP + H+ + dTMP in the cytosol. ATP:thymidine 5'-phosphotransferase (EC 2.7.1.21), encoded by 1256230_._3_._peg_._646.
- ATP + H+ + dTMP <=> ADP + dTDP in the cytosol. ATP:dTMP phosphotransferase (EC 2.7.4.12, 2.7.4.13, 2.7.4.9), encoded by 1256230_._3_._peg_._1383.
- ATP + dTDP <=> ADP + TTP in the cytosol. ATP:dTDP phosphotransferase (EC 2.7.4.6), encoded by 1256230_._3_._peg_._1519.
- ATP + H+ + dCMP <=> ADP + dCDP in the cytosol. ATP:dCMP phosphotransferase (EC 2.7.4.14, 2.7.4.25), encoded by 1256230_._3_._peg_._75.
- NADPH + H+ + trdox <=> NADP + trdrd in the cytosol. NADPH:oxidized-thioredoxin oxidoreductase (EC 1.6.4.5, 1.8.1.9), encoded by 1256230_._3_._peg_._1596 or 1256230_._3_._peg_._769.
- CTP + trdrd => H2O + dCTP + trdox in the cytosol. 2'-Deoxyuridine 5'-triphosphate:oxydized-thioredoxin 2'-oxidoreductase (EC 1.17.4.2), encoded by 1256230_._3_._peg_._2058.
- UTP + trdrd => H2O + dUTP + trdox in the cytosol. 2'-Deoxyuridine 5'-triphosphate:oxydized-thioredoxin 2'-oxidoreductase (EC 1.17.4.2), encoded by 1256230_._3_._peg_._2058.
- UDP + trdrd => H2O + dUDP + trdox in the cytosol. 2'-Deoxyuridine 5'-diphosphate:oxidized-thioredoxin 2'-oxidoreductase (EC 1.17.4.1), encoded by 1256230_._3_._peg_._1528 and 1256230_._3_._peg_._173 and 1256230_._3_._peg_._174.
- ATP + CDP <=> ADP + CTP in the cytosol. ATP:CDP phosphotransferase (EC 2.7.4.6), encoded by 1256230_._3_._peg_._1519.
- ATP + NH3 + UTP <=> ADP + Phosphate + CTP + 2 H+ in the cytosol. UTP:ammonia ligase(ADP-forming) (EC 6.3.4.2), encoded by 1256230_._3_._peg_._1434 or 1256230_._3_._peg_._1249.
- H2O + H+ + dCMP => NH3 + dUMP in the cytosol. dCMP aminohydrolase (EC 3.5.4.12), encoded by 1256230_._3_._peg_._187.
- H2O + S-Dihydroorotate <=> H+ + N-Carbamoyl-L-aspartate in the cytosol. (S)-Dihydroorotate amidohydrolase (EC 3.5.2.3), encoded by 1256230_._3_._peg_._158.
- ITP + Cytidine <=> CMP + H+ + IDP in the cytosol. ITP:cytidine 5'-phosphotransferase (EC 2.7.1.48), encoded by 1256230_._3_._peg_._75.
- ITP + Uridine <=> H+ + IDP + UMP in the cytosol. ITP:uridine 5'-phosphotransferase (EC 2.7.1.48), encoded by 1256230_._3_._peg_._385.
- GTP + Uridine <=> GDP + H+ + UMP in the cytosol. GTP:uridine 5'-phosphotransferase (EC 2.7.1.48), encoded by 1256230_._3_._peg_._385.
- ATP + H+ + UMP <=> ADP + UDP in the cytosol. ATP:UMP phosphotransferase (EC 2.7.4.14, 2.7.4.22, 2.7.4.4), encoded by 1256230_._3_._peg_._2095 or 1256230_._3_._peg_._345.
- ATP + Uridine <=> ADP + H+ + UMP in the cytosol. ATP:uridine 5'-phosphotransferase (EC 2.7.1.48), encoded by 1256230_._3_._peg_._385.
- GTP + Cytidine <=> GDP + CMP + H+ in the cytosol. GTP:cytidine 5'-phosphotransferase (EC 2.7.1.-, 2.7.1.48), encoded by 1256230_._3_._peg_._385.
- H2O + 2',3'-Cyclic CMP => H+ + 3'-CMP in the cytosol. 2',3'-Cyclic CMP 3'-nucleotidohydrolase (EC 3.1.4.16), encoded by 1256230_._3_._peg_._57.
- H2O + 2',3'-Cyclic UMP => H+ + 3'-UMP in the cytosol. 2',3'-Cyclic UMP 3'-nucleotidohydrolase (EC 3.1.4.16), encoded by 1256230_._3_._peg_._57.
- H2O + 2 ATP + L-Glutamine + H2CO3 => 2 ADP + Phosphate + L-Glutamate + 2 H+ + Carbamoylphosphate in the cytosol. hydrogen-carbonate:L-glutamine amido-ligase (ADP-forming, carbamate-phosphorylating) (EC 6.3.5.5), encoded by 1256230_._3_._peg_._156 and 1256230_._3_._peg_._157.
- L-Aspartate + Carbamoylphosphate => Phosphate + H+ + N-Carbamoyl-L-aspartate in the cytosol. Carbamoyl-phosphate:L-aspartate carbamoyltransferase (EC 2.1.3.2), encoded by 1256230_._3_._peg_._159.
- ATP + Cytidine <=> ADP + CMP + H+ in the cytosol. ATP:cytidine 5'-phosphotransferase (EC 2.7.1.-, 2.7.1.213, 2.7.1.48), encoded by 1256230_._3_._peg_._385.
- H2O + H+ + Deoxycytidine => NH3 + Deoxyuridine in the cytosol. Deoxycytidine aminohydrolase (EC 3.5.4.14, 3.5.4.5), encoded by 1256230_._3_._peg_._216 or 1256230_._3_._peg_._355.
- Phosphate + Deoxyuridine <=> Uracil + deoxyribose-1-phosphate in the cytosol. deoxyuridine:orthophosphate 2-deoxy-D-ribosyltransferase (EC 2.4.2.1, 2.4.2.23, 2.4.2.3), encoded by 1256230_._3_._peg_._2565 or 1256230_._3_._peg_._1327.
- Uracil + ribose-5-phosphate => H2O + Pseudouridine 5'-phosphate in the cytosol. uracil hydro-lyase (adding D-ribose 5-phosphate;pseudouridine-5'-phosphate-forming) (EC 3.2.-.-, 4.2.1.70), encoded by 1256230_._3_._peg_._162 and 1256230_._3_._peg_._69 and 1256230_._3_._peg_._708.
- Uracil + PRPP => PPi + H+ + UMP in the cytosol. UMP:diphosphate phospho-alpha-D-ribosyltransferase (EC 2.4.2.9), encoded by 1256230_._3_._peg_._161 and 1256230_._3_._peg_._641.
- Phosphate + Uridine <=> Uracil + Ribose 1-phosphate in the cytosol. Uridine:phosphate alpha-D-ribosyltransferase (EC 2.4.2.2, 2.4.2.3), encoded by 1256230_._3_._peg_._1327.
- Phosphate + Cytidine <=> Cytosine + Ribose 1-phosphate in the cytosol. Cytidine:orthophosphate alpha-D-ribosyltransferase (EC 2.4.2.2), encoded by 1256230_._3_._peg_._1327.
- O2 + S-Dihydroorotate => H2O2 + Orotate in the cytosol. (S)-dihydroorotate:fumarate oxidoreductase (EC 1.3.3.1, 1.3.98.1), encoded by 1256230_._3_._peg_._447.
- PRPP + Orotate => PPi + H+ + Orotidylic acid in the cytosol. Orotidine-5'-phosphate:diphosphate phospho-alpha-D-ribosyl-transferase (EC 2.4.2.10), encoded by 1256230_._3_._peg_._153 or 1256230_._3_._peg_._465.
- H+ + Orotidylic acid => CO2 + UMP in the cytosol. orotidine-5'-phosphate carboxy-lyase (UMP-forming) (EC 4.1.1.23), encoded by 1256230_._3_._peg_._154.
- H2O + H+ + Cytidine => NH3 + Uridine in the cytosol. Cytidine aminohydrolase (EC 3.5.4.5), encoded by 1256230_._3_._peg_._216 or 1256230_._3_._peg_._355.
- ATP + UDP <=> ADP + UTP in the cytosol. ATP:UDP phosphotransferase (EC 2.7.4.6), encoded by 1256230_._3_._peg_._1519.
- H2O + ATP + L-Glutamine + UTP => ADP + Phosphate + L-Glutamate + CTP + 2 H+ in the cytosol. UTP:L-glutamine amido-ligase (ADP-forming) (EC 6.3.4.2), encoded by 1256230_._3_._peg_._1434 or 1256230_._3_._peg_._1249.
- UTP + Cytidine <=> UDP + CMP + H+ in the cytosol. UTP:cytidine 5'-phosphotransferase (EC 2.7.1.48), encoded by 1256230_._3_._peg_._385.

Genes: 1256230_._3_._peg_._75, 1256230_._3_._peg_._1519, 1256230_._3_._peg_._2058, 1256230_._3_._peg_._154, 1256230_._3_._peg_._187, 1256230_._3_._peg_._153, 1256230_._3_._peg_._465, 1256230_._3_._peg_._158, 1256230_._3_._peg_._385, 1256230_._3_._peg_._57, 1256230_._3_._peg_._646, 1256230_._3_._peg_._162, 1256230_._3_._peg_._69, 1256230_._3_._peg_._708, 1256230_._3_._peg_._161, 1256230_._3_._peg_._641, 1256230_._3_._peg_._1434, 1256230_._3_._peg_._1249, 1256230_._3_._peg_._159, 1256230_._3_._peg_._156, 1256230_._3_._peg_._157, 1256230_._3_._peg_._216, 1256230_._3_._peg_._1327, 1256230_._3_._peg_._345, 1256230_._3_._peg_._355, 1256230_._3_._peg_._447, 1256230_._3_._peg_._1528, 1256230_._3_._peg_._173, 1256230_._3_._peg_._174, 1256230_._3_._peg_._2095, 1256230_._3_._peg_._2565, 1256230_._3_._peg_._1114, 1256230_._3_._peg_._727, 1256230_._3_._peg_._1383, 1256230_._3_._peg_._1596, 1256230_._3_._peg_._769, 1256230_._3_._peg_._84

Subsystem: Pyrimidine metabolism